Pathway: Fatty acid metabolism - Pseudomonas nunensis
KEGG pathway pnb01212
Organism: Pseudomonas nunensis (Prokaryotes > Bacteria > other Gammaproteobacteria > Pseudomonas)
Genes are placed on KEGG's reference pathway by orthology. The organism may not use every step.
Only part of this genome's gene assignments is listed here.
Class: Pathway map

Fatty acid biosynthesis, elongation (module M00083, complete in this genome)
(1) Acetyl-[acyl-carrier protein] + Malonyl-[acyl-carrier protein] => Acetoacetyl-[acp]. Acetyl-[acyl-carrier protein] + Malonyl-[acyl-carrier protein] <=> Acetoacetyl-[acp] + CO2 + Acyl-carrier protein (R04355, EC 2.3.1.41). Catalysed by 3-oxoacyl-[acyl-carrier-protein] synthase I: fabB (NK667_03265), NK667_25040.
(2) Acetoacetyl-[acp] => (3R)-3-Hydroxybutanoyl-[acyl-carrier protein]. (3R)-3-Hydroxybutanoyl-[acyl-carrier protein] + NADP+ <=> Acetoacetyl-[acp] + NADPH + H+ (R04533, EC 1.1.1.100). Catalysed by 3-oxoacyl-[acyl-carrier protein] reductase: NK667_01730.
(3) (3R)-3-Hydroxybutanoyl-[acyl-carrier protein] => But-2-enoyl-[acyl-carrier protein]. (3R)-3-Hydroxybutanoyl-[acyl-carrier protein] <=> But-2-enoyl-[acyl-carrier protein] + H2O (R04428, EC 4.2.1.59). Catalysed by 3-hydroxyacyl-[acyl-carrier protein] dehydratase / trans-2-decenoyl-[acyl-carrier protein] isomerase: fabA (NK667_03270); 3-hydroxyacyl-[acyl-carrier-protein] dehydratase: fabZ (NK667_21575).
(4) But-2-enoyl-[acyl-carrier protein] => Butyryl-[acp]. Butyryl-[acp] + NAD+ <=> But-2-enoyl-[acyl-carrier protein] + NADH + H+ (R04429, EC 1.3.1.9). Catalysed by enoyl-[acyl-carrier protein] reductase I: fabI (NK667_13685). Alternatively: Butyryl-[acp] + NADP+ <=> But-2-enoyl-[acyl-carrier protein] + NADPH + H+ (R04430, EC 1.3.1.10). Catalysed by enoyl-[acyl-carrier protein] reductase I: fabI.
(5) Butyryl-[acp] + Malonyl-[acyl-carrier protein] => 3-Oxohexanoyl-[acp]. Butyryl-[acp] + Malonyl-[acyl-carrier protein] <=> 3-Oxohexanoyl-[acp] + CO2 + Acyl-carrier protein (R04952, EC 2.3.1.41). Catalysed by 3-oxoacyl-[acyl-carrier-protein] synthase I: fabB, NK667_25040.
(6) 3-Oxohexanoyl-[acp] => (3R)-3-Hydroxyhexanoyl-[acyl-carrier protein]. (3R)-3-Hydroxyhexanoyl-[acyl-carrier protein] + NADP+ <=> 3-Oxohexanoyl-[acp] + NADPH + H+ (R04953, EC 1.1.1.100). Catalysed by 3-oxoacyl-[acyl-carrier protein] reductase: NK667_01730.
(7) (3R)-3-Hydroxyhexanoyl-[acyl-carrier protein] => trans-Hex-2-enoyl-[acp]. (3R)-3-Hydroxyhexanoyl-[acyl-carrier protein] <=> trans-Hex-2-enoyl-[acp] + H2O (R04954, EC 4.2.1.59). Catalysed by 3-hydroxyacyl-[acyl-carrier protein] dehydratase / trans-2-decenoyl-[acyl-carrier protein] isomerase: fabA; 3-hydroxyacyl-[acyl-carrier-protein] dehydratase: fabZ.
(8) trans-Hex-2-enoyl-[acp] => Hexanoyl-[acp]. Hexanoyl-[acp] + NAD+ <=> trans-Hex-2-enoyl-[acp] + NADH + H+ (R04955, EC 1.3.1.9). Catalysed by enoyl-[acyl-carrier protein] reductase I: fabI. Alternatively: Hexanoyl-[acp] + NADP+ <=> trans-Hex-2-enoyl-[acp] + NADPH + H+ (R04956, EC 1.3.1.10). Catalysed by enoyl-[acyl-carrier protein] reductase I: fabI.
(9) Hexanoyl-[acp] + Malonyl-[acyl-carrier protein] => 3-Oxooctanoyl-[acp]. Hexanoyl-[acp] + Malonyl-[acyl-carrier protein] <=> 3-Oxooctanoyl-[acp] + CO2 + Acyl-carrier protein (R04957, EC 2.3.1.41). Catalysed by 3-oxoacyl-[acyl-carrier-protein] synthase I: fabB, NK667_25040.
(10) 3-Oxooctanoyl-[acp] => (3R)-3-Hydroxyoctanoyl-[acyl-carrier protein]. (3R)-3-Hydroxyoctanoyl-[acyl-carrier protein] + NADP+ <=> 3-Oxooctanoyl-[acp] + NADPH + H+ (R04536, EC 1.1.1.100). Catalysed by 3-oxoacyl-[acyl-carrier protein] reductase: NK667_01730.
(11) (3R)-3-Hydroxyoctanoyl-[acyl-carrier protein] => trans-Oct-2-enoyl-[acp]. (3R)-3-Hydroxyoctanoyl-[acyl-carrier protein] <=> trans-Oct-2-enoyl-[acp] + H2O (R04537, EC 4.2.1.59). Catalysed by 3-hydroxyacyl-[acyl-carrier protein] dehydratase / trans-2-decenoyl-[acyl-carrier protein] isomerase: fabA; 3-hydroxyacyl-[acyl-carrier-protein] dehydratase: fabZ.
(12) trans-Oct-2-enoyl-[acp] => Octanoyl-[acp]. Octanoyl-[acp] + NAD+ <=> trans-Oct-2-enoyl-[acp] + NADH + H+ (R04958, EC 1.3.1.9). Catalysed by enoyl-[acyl-carrier protein] reductase I: fabI. Alternatively: Octanoyl-[acp] + NADP+ <=> trans-Oct-2-enoyl-[acp] + NADPH + H+ (R04959, EC 1.3.1.10). Catalysed by enoyl-[acyl-carrier protein] reductase I: fabI.
(13) Octanoyl-[acp] + Malonyl-[acyl-carrier protein] => 3-Oxodecanoyl-[acp]. Octanoyl-[acp] + Malonyl-[acyl-carrier protein] <=> 3-Oxodecanoyl-[acp] + CO2 + Acyl-carrier protein (R04960, EC 2.3.1.41). Catalysed by 3-oxoacyl-[acyl-carrier-protein] synthase I: fabB, NK667_25040.
(14) 3-Oxodecanoyl-[acp] => (3R)-3-Hydroxydecanoyl-[acyl-carrier protein]. (3R)-3-Hydroxydecanoyl-[acyl-carrier protein] + NADP+ <=> 3-Oxodecanoyl-[acp] + NADPH (R04534, EC 1.1.1.100). Catalysed by 3-oxoacyl-[acyl-carrier protein] reductase: NK667_01730.
(15) (3R)-3-Hydroxydecanoyl-[acyl-carrier protein] => trans-Dec-2-enoyl-[acp]. (3R)-3-Hydroxydecanoyl-[acyl-carrier protein] <=> trans-Dec-2-enoyl-[acp] + H2O (R04535, EC 4.2.1.59). Catalysed by 3-hydroxyacyl-[acyl-carrier protein] dehydratase / trans-2-decenoyl-[acyl-carrier protein] isomerase: fabA; 3-hydroxyacyl-[acyl-carrier-protein] dehydratase: fabZ.
(16) trans-Dec-2-enoyl-[acp] => Decanoyl-[acp]. Decanoyl-[acp] + NAD+ <=> trans-Dec-2-enoyl-[acp] + NADH + H+ (R04961, EC 1.3.1.9). Catalysed by enoyl-[acyl-carrier protein] reductase I: fabI. Alternatively: Decanoyl-[acp] + NADP+ <=> trans-Dec-2-enoyl-[acp] + NADPH + H+ (R04962, EC 1.3.1.10). Catalysed by enoyl-[acyl-carrier protein] reductase I: fabI.
(17) Decanoyl-[acp] + Malonyl-[acyl-carrier protein] => 3-Oxododecanoyl-[acp]. Decanoyl-[acp] + Malonyl-[acyl-carrier protein] <=> 3-Oxododecanoyl-[acp] + CO2 + Acyl-carrier protein (R04963, EC 2.3.1.41). Catalysed by 3-oxoacyl-[acyl-carrier-protein] synthase I: fabB, NK667_25040.
(18) 3-Oxododecanoyl-[acp] => (3R)-3-Hydroxydodecanoyl-[acyl-carrier protein]. (3R)-3-Hydroxydodecanoyl-[acyl-carrier protein] + NADP+ <=> 3-Oxododecanoyl-[acp] + NADPH + H+ (R04964, EC 1.1.1.100). Catalysed by 3-oxoacyl-[acyl-carrier protein] reductase: NK667_01730.
(19) (3R)-3-Hydroxydodecanoyl-[acyl-carrier protein] => trans-Dodec-2-enoyl-[acp]. (3R)-3-Hydroxydodecanoyl-[acyl-carrier protein] <=> trans-Dodec-2-enoyl-[acp] + H2O (R04965, EC 4.2.1.59). Catalysed by 3-hydroxyacyl-[acyl-carrier protein] dehydratase / trans-2-decenoyl-[acyl-carrier protein] isomerase: fabA; 3-hydroxyacyl-[acyl-carrier-protein] dehydratase: fabZ.
(20) trans-Dodec-2-enoyl-[acp] => Dodecanoyl-[acyl-carrier protein]. Dodecanoyl-[acyl-carrier protein] + NAD+ <=> trans-Dodec-2-enoyl-[acp] + NADH + H+ (R04724, EC 1.3.1.9). Catalysed by enoyl-[acyl-carrier protein] reductase I: fabI. Alternatively: Dodecanoyl-[acyl-carrier protein] + NADP+ <=> trans-Dodec-2-enoyl-[acp] + NADPH + H+ (R04725, EC 1.3.1.10). Catalysed by enoyl-[acyl-carrier protein] reductase I: fabI.
(21) Dodecanoyl-[acyl-carrier protein] + Malonyl-[acyl-carrier protein] => 3-Oxotetradecanoyl-[acp]. Dodecanoyl-[acyl-carrier protein] + Malonyl-[acyl-carrier protein] <=> 3-Oxotetradecanoyl-[acp] + CO2 + Acyl-carrier protein (R04726, EC 2.3.1.41). Catalysed by 3-oxoacyl-[acyl-carrier-protein] synthase I: fabB, NK667_25040.
(22) 3-Oxotetradecanoyl-[acp] => (3R)-3-Hydroxytetradecanoyl-[acyl-carrier protein]. (3R)-3-Hydroxytetradecanoyl-[acyl-carrier protein] + NADP+ <=> 3-Oxotetradecanoyl-[acp] + NADPH + H+ (R04566, EC 1.1.1.100). Catalysed by 3-oxoacyl-[acyl-carrier protein] reductase: NK667_01730.
(23) (3R)-3-Hydroxytetradecanoyl-[acyl-carrier protein] => trans-Tetradec-2-enoyl-[acp]. (3R)-3-Hydroxytetradecanoyl-[acyl-carrier protein] <=> trans-Tetradec-2-enoyl-[acp] + H2O (R04568, EC 4.2.1.59). Catalysed by 3-hydroxyacyl-[acyl-carrier protein] dehydratase / trans-2-decenoyl-[acyl-carrier protein] isomerase: fabA; 3-hydroxyacyl-[acyl-carrier-protein] dehydratase: fabZ.
(24) trans-Tetradec-2-enoyl-[acp] => Tetradecanoyl-[acp]. Tetradecanoyl-[acp] + NAD+ <=> trans-Tetradec-2-enoyl-[acp] + NADH + H+ (R04966, EC 1.3.1.9). Catalysed by enoyl-[acyl-carrier protein] reductase I: fabI. Alternatively: Tetradecanoyl-[acp] + NADP+ <=> trans-Tetradec-2-enoyl-[acp] + NADPH + H+ (R04967, EC 1.3.1.10). Catalysed by enoyl-[acyl-carrier protein] reductase I: fabI.
(25) Tetradecanoyl-[acp] + Malonyl-[acyl-carrier protein] => 3-Oxohexadecanoyl-[acp]. Tetradecanoyl-[acp] + Malonyl-[acyl-carrier protein] <=> 3-Oxohexadecanoyl-[acp] + CO2 + Acyl-carrier protein (R04968, EC 2.3.1.41). Catalysed by 3-oxoacyl-[acyl-carrier-protein] synthase I: fabB, NK667_25040.
(26) 3-Oxohexadecanoyl-[acp] => (3R)-3-Hydroxypalmitoyl-[acyl-carrier protein]. (3R)-3-Hydroxypalmitoyl-[acyl-carrier protein] + NADP+ <=> 3-Oxohexadecanoyl-[acp] + NADPH + H+ (R04543, EC 1.1.1.100). Catalysed by 3-oxoacyl-[acyl-carrier protein] reductase: NK667_01730.
(27) (3R)-3-Hydroxypalmitoyl-[acyl-carrier protein] => trans-Hexadec-2-enoyl-[acp]. (3R)-3-Hydroxypalmitoyl-[acyl-carrier protein] <=> trans-Hexadec-2-enoyl-[acp] + H2O (R04544, EC 4.2.1.59). Catalysed by 3-hydroxyacyl-[acyl-carrier protein] dehydratase / trans-2-decenoyl-[acyl-carrier protein] isomerase: fabA; 3-hydroxyacyl-[acyl-carrier-protein] dehydratase: fabZ.
(28) trans-Hexadec-2-enoyl-[acp] => Hexadecanoyl-[acp]. Hexadecanoyl-[acp] + NAD+ <=> trans-Hexadec-2-enoyl-[acp] + NADH + H+ (R04969, EC 1.3.1.9). Catalysed by enoyl-[acyl-carrier protein] reductase I: fabI. Alternatively: Hexadecanoyl-[acp] + NADP+ <=> trans-Hexadec-2-enoyl-[acp] + NADPH + H+ (R04970, EC 1.3.1.10). Catalysed by enoyl-[acyl-carrier protein] reductase I: fabI.

beta-Oxidation (module M00087, complete in this genome)
(1) Palmitoyl-CoA => trans-Hexadec-2-enoyl-CoA. Palmitoyl-CoA + FAD <=> trans-Hexadec-2-enoyl-CoA + FADH2 (R01279, EC 1.3.8.7). Catalysed by acyl-CoA dehydrogenase: NK667_06415.
(2) trans-Hexadec-2-enoyl-CoA <=> (S)-3-Hydroxyhexadecanoyl-CoA. (S)-3-Hydroxyhexadecanoyl-CoA <=> trans-Hexadec-2-enoyl-CoA + H2O (R04738, EC 4.2.1.17). Catalysed by enoyl-CoA hydratase: NK667_10435; 3-hydroxyacyl-CoA dehydrogenase / enoyl-CoA hydratase / 3-hydroxybutyryl-CoA epimerase: NK667_18195; 3-hydroxyacyl-CoA dehydrogenase / enoyl-CoA hydratase / 3-hydroxybutyryl-CoA epimerase / enoyl-CoA isomerase: fadB (NK667_17565).
(3) (S)-3-Hydroxyhexadecanoyl-CoA <=> 3-Oxopalmitoyl-CoA. (S)-3-Hydroxyhexadecanoyl-CoA + NAD+ <=> 3-Oxopalmitoyl-CoA + NADH + H+ (R04737, EC 1.1.1.35). Catalysed by 3-hydroxyacyl-CoA dehydrogenase / enoyl-CoA hydratase / 3-hydroxybutyryl-CoA epimerase: NK667_18195; 3-hydroxyacyl-CoA dehydrogenase / enoyl-CoA hydratase / 3-hydroxybutyryl-CoA epimerase / enoyl-CoA isomerase: fadB.
(4) 3-Oxopalmitoyl-CoA <=> Tetradecanoyl-CoA + Acetyl-CoA. Tetradecanoyl-CoA + Acetyl-CoA <=> CoA + 3-Oxopalmitoyl-CoA (R03991, EC 2.3.1.16). Catalysed by acetyl-CoA acyltransferase: NK667_03860, fadA (NK667_17560).
(5) Tetradecanoyl-CoA => trans-Tetradec-2-enoyl-CoA. Tetradecanoyl-CoA + FAD <=> trans-Tetradec-2-enoyl-CoA + FADH2 (R03990, EC 1.3.8.7). Catalysed by acyl-CoA dehydrogenase: NK667_06415.
(6) trans-Tetradec-2-enoyl-CoA <=> (S)-3-Hydroxytetradecanoyl-CoA. (S)-3-Hydroxytetradecanoyl-CoA <=> trans-Tetradec-2-enoyl-CoA + H2O (R04740, EC 4.2.1.17). Catalysed by enoyl-CoA hydratase: NK667_10435; 3-hydroxyacyl-CoA dehydrogenase / enoyl-CoA hydratase / 3-hydroxybutyryl-CoA epimerase: NK667_18195; 3-hydroxyacyl-CoA dehydrogenase / enoyl-CoA hydratase / 3-hydroxybutyryl-CoA epimerase / enoyl-CoA isomerase: fadB.
(7) (S)-3-Hydroxytetradecanoyl-CoA <=> 3-Oxotetradecanoyl-CoA. (S)-3-Hydroxytetradecanoyl-CoA + NAD+ <=> 3-Oxotetradecanoyl-CoA + NADH (R04739, EC 1.1.1.35). Catalysed by 3-hydroxyacyl-CoA dehydrogenase / enoyl-CoA hydratase / 3-hydroxybutyryl-CoA epimerase: NK667_18195; 3-hydroxyacyl-CoA dehydrogenase / enoyl-CoA hydratase / 3-hydroxybutyryl-CoA epimerase / enoyl-CoA isomerase: fadB.
(8) 3-Oxotetradecanoyl-CoA <=> Lauroyl-CoA + Acetyl-CoA. Lauroyl-CoA + Acetyl-CoA <=> CoA + 3-Oxotetradecanoyl-CoA (R03858, EC 2.3.1.16). Catalysed by acetyl-CoA acyltransferase: NK667_03860, fadA.
(9) Lauroyl-CoA => 2-trans-Dodecenoyl-CoA. Lauroyl-CoA + FAD <=> 2-trans-Dodecenoyl-CoA + FADH2 (R03857, EC 1.3.8.7). Catalysed by acyl-CoA dehydrogenase: NK667_06415.
(10) 2-trans-Dodecenoyl-CoA <=> (S)-3-Hydroxydodecanoyl-CoA. (S)-3-Hydroxydodecanoyl-CoA <=> 2-trans-Dodecenoyl-CoA + H2O (R04170, EC 4.2.1.17). Catalysed by enoyl-CoA hydratase: NK667_10435; 3-hydroxyacyl-CoA dehydrogenase / enoyl-CoA hydratase / 3-hydroxybutyryl-CoA epimerase: NK667_18195; 3-hydroxyacyl-CoA dehydrogenase / enoyl-CoA hydratase / 3-hydroxybutyryl-CoA epimerase / enoyl-CoA isomerase: fadB.
(11) (S)-3-Hydroxydodecanoyl-CoA <=> 3-Oxododecanoyl-CoA. (S)-3-Hydroxydodecanoyl-CoA + NAD+ <=> 3-Oxododecanoyl-CoA + NADH + H+ (R04741, EC 1.1.1.35). Catalysed by 3-hydroxyacyl-CoA dehydrogenase / enoyl-CoA hydratase / 3-hydroxybutyryl-CoA epimerase: NK667_18195; 3-hydroxyacyl-CoA dehydrogenase / enoyl-CoA hydratase / 3-hydroxybutyryl-CoA epimerase / enoyl-CoA isomerase: fadB.
(12) 3-Oxododecanoyl-CoA <=> Decanoyl-CoA + Acetyl-CoA. Decanoyl-CoA + Acetyl-CoA <=> CoA + 3-Oxododecanoyl-CoA (R04742, EC 2.3.1.16). Catalysed by acetyl-CoA acyltransferase: NK667_03860, fadA.
(13) Decanoyl-CoA => trans-Dec-2-enoyl-CoA. Decanoyl-CoA + FAD <=> trans-Dec-2-enoyl-CoA + FADH2 (R04754, EC 1.3.8.7). Catalysed by acyl-CoA dehydrogenase: NK667_06415.
(14) trans-Dec-2-enoyl-CoA <=> (S)-Hydroxydecanoyl-CoA. (S)-Hydroxydecanoyl-CoA <=> trans-Dec-2-enoyl-CoA + H2O (R04744, EC 4.2.1.17). Catalysed by enoyl-CoA hydratase: NK667_10435; 3-hydroxyacyl-CoA dehydrogenase / enoyl-CoA hydratase / 3-hydroxybutyryl-CoA epimerase: NK667_18195; 3-hydroxyacyl-CoA dehydrogenase / enoyl-CoA hydratase / 3-hydroxybutyryl-CoA epimerase / enoyl-CoA isomerase: fadB.
(15) (S)-Hydroxydecanoyl-CoA <=> 3-Oxodecanoyl-CoA. Reaction R04743.
(16) 3-Oxodecanoyl-CoA <=> Octanoyl-CoA + Acetyl-CoA. Octanoyl-CoA + Acetyl-CoA <=> CoA + 3-Oxodecanoyl-CoA (R03778, EC 2.3.1.16). Catalysed by acetyl-CoA acyltransferase: NK667_03860, fadA.
(17) Octanoyl-CoA => trans-Oct-2-enoyl-CoA. Octanoyl-CoA + FAD <=> trans-Oct-2-enoyl-CoA + FADH2 (R03777, EC 1.3.8.7). Catalysed by acyl-CoA dehydrogenase: NK667_06415.
(18) trans-Oct-2-enoyl-CoA <=> (S)-3-Hydroxyoctanoyl-CoA. (S)-3-Hydroxyoctanoyl-CoA <=> trans-Oct-2-enoyl-CoA + H2O (R04746, EC 4.2.1.17). Catalysed by enoyl-CoA hydratase: NK667_10435; 3-hydroxyacyl-CoA dehydrogenase / enoyl-CoA hydratase / 3-hydroxybutyryl-CoA epimerase: NK667_18195; 3-hydroxyacyl-CoA dehydrogenase / enoyl-CoA hydratase / 3-hydroxybutyryl-CoA epimerase / enoyl-CoA isomerase: fadB.
(19) (S)-3-Hydroxyoctanoyl-CoA <=> 3-Oxooctanoyl-CoA. (S)-3-Hydroxyoctanoyl-CoA + NAD+ <=> 3-Oxooctanoyl-CoA + NADH + H+ (R04745, EC 1.1.1.35). Catalysed by 3-hydroxyacyl-CoA dehydrogenase / enoyl-CoA hydratase / 3-hydroxybutyryl-CoA epimerase: NK667_18195; 3-hydroxyacyl-CoA dehydrogenase / enoyl-CoA hydratase / 3-hydroxybutyryl-CoA epimerase / enoyl-CoA isomerase: fadB.
(20) 3-Oxooctanoyl-CoA <=> Hexanoyl-CoA + Acetyl-CoA. Hexanoyl-CoA + Acetyl-CoA <=> CoA + 3-Oxooctanoyl-CoA (R04747, EC 2.3.1.16). Catalysed by acetyl-CoA acyltransferase: NK667_03860, fadA.
(21) Hexanoyl-CoA => trans-Hex-2-enoyl-CoA. Hexanoyl-CoA + FAD <=> trans-Hex-2-enoyl-CoA + FADH2 (R04751, EC 1.3.8.1, 1.3.8.7). Catalysed by butyryl-CoA dehydrogenase: NK667_10430; acyl-CoA dehydrogenase: NK667_06415.
(22) trans-Hex-2-enoyl-CoA <=> (S)-Hydroxyhexanoyl-CoA. (S)-Hydroxyhexanoyl-CoA <=> trans-Hex-2-enoyl-CoA + H2O (R04749, EC 4.2.1.17). Catalysed by enoyl-CoA hydratase: NK667_10435; 3-hydroxyacyl-CoA dehydrogenase / enoyl-CoA hydratase / 3-hydroxybutyryl-CoA epimerase: NK667_18195; 3-hydroxyacyl-CoA dehydrogenase / enoyl-CoA hydratase / 3-hydroxybutyryl-CoA epimerase / enoyl-CoA isomerase: fadB.
(23) (S)-Hydroxyhexanoyl-CoA <=> 3-Oxohexanoyl-CoA. (S)-Hydroxyhexanoyl-CoA + NAD+ <=> 3-Oxohexanoyl-CoA + NADH + H+ (R04748, EC 1.1.1.35). Catalysed by 3-hydroxyacyl-CoA dehydrogenase / enoyl-CoA hydratase / 3-hydroxybutyryl-CoA epimerase: NK667_18195; 3-hydroxyacyl-CoA dehydrogenase / enoyl-CoA hydratase / 3-hydroxybutyryl-CoA epimerase / enoyl-CoA isomerase: fadB.
(24) 3-Oxohexanoyl-CoA <=> Butanoyl-CoA + Acetyl-CoA. Acetyl-CoA + Butanoyl-CoA <=> CoA + 3-Oxohexanoyl-CoA (R01177, EC 2.3.1.16, 2.3.1.9). Catalysed by acetyl-CoA C-acetyltransferase: NK667_07890, NK667_10420, NK667_11185, NK667_18200, NK667_23840; acetyl-CoA acyltransferase: NK667_03860, fadA.
(25) Butanoyl-CoA <=> Crotonoyl-CoA. Butanoyl-CoA + FAD <=> FADH2 + Crotonoyl-CoA (R01175, EC 1.3.8.1, 1.3.8.7). Catalysed by butyryl-CoA dehydrogenase: NK667_10430; acyl-CoA dehydrogenase: NK667_06415.
(26) Crotonoyl-CoA <=> (S)-3-Hydroxybutanoyl-CoA. (S)-3-Hydroxybutanoyl-CoA <=> Crotonoyl-CoA + H2O (R03026, EC 4.2.1.17). Catalysed by enoyl-CoA hydratase: NK667_10435; 3-hydroxyacyl-CoA dehydrogenase / enoyl-CoA hydratase / 3-hydroxybutyryl-CoA epimerase: NK667_18195; 3-hydroxyacyl-CoA dehydrogenase / enoyl-CoA hydratase / 3-hydroxybutyryl-CoA epimerase / enoyl-CoA isomerase: fadB.
(27) (S)-3-Hydroxybutanoyl-CoA <=> Acetoacetyl-CoA. (S)-3-Hydroxybutanoyl-CoA + NAD+ <=> Acetoacetyl-CoA + NADH + H+ (R01975, EC 1.1.1.35). Catalysed by 3-hydroxyacyl-CoA dehydrogenase / enoyl-CoA hydratase / 3-hydroxybutyryl-CoA epimerase: NK667_18195; 3-hydroxyacyl-CoA dehydrogenase / enoyl-CoA hydratase / 3-hydroxybutyryl-CoA epimerase / enoyl-CoA isomerase: fadB.
(28) Acetoacetyl-CoA <=> Acetyl-CoA. 2 Acetyl-CoA <=> CoA + Acetoacetyl-CoA (R00238, EC 2.3.1.16, 2.3.1.9). Catalysed by acetyl-CoA C-acetyltransferase: NK667_07890, NK667_10420, NK667_11185, NK667_18200, NK667_23840; acetyl-CoA acyltransferase: NK667_03860, fadA.

Fatty acid biosynthesis, initiation (module M00082, partly present)
(1) Acetyl-CoA => Malonyl-CoA. ATP + Acetyl-CoA + HCO3- <=> ADP + Orthophosphate + Malonyl-CoA (R00742, EC 6.4.1.2). Catalysed by acetyl-CoA carboxylase, biotin carboxylase subunit: accC (NK667_24035); acetyl-CoA carboxylase carboxyl transferase subunit alpha: NK667_21550; acetyl-CoA carboxylase carboxyl transferase subunit beta: accD (NK667_16735); acetyl-CoA carboxylase biotin carboxyl carrier protein: accB (NK667_24030).
(2) Malonyl-CoA => Malonyl-[acyl-carrier protein]. Malonyl-CoA + Acyl-carrier protein <=> CoA + Malonyl-[acyl-carrier protein] (R01626, EC 2.3.1.39). Catalysed by [acyl-carrier-protein] S-malonyltransferase: fabD (NK667_03560).
(3) From the substrate of step 1: Acetyl-CoA => Acetyl-[acyl-carrier protein]. Reaction R01624.
(4) Acetyl-[acyl-carrier protein] + Malonyl-[acyl-carrier protein] => Acetoacetyl-[acp]. Reaction R04355 (fabB, NK667_25040), as in step 1 of module M00083.

Further reactions
Hexadecanoic acid => Palmitoyl-CoA. ATP + Hexadecanoic acid + CoA <=> AMP + Palmitoyl-CoA + Diphosphate (R01280, EC 6.2.1.3). Catalysed by long-chain-fatty-acid---CoA ligase: fadD2 (NK667_02515), fadD1 (NK667_02520), NK667_03305, NK667_20200.
Hexadecanoyl-[acp] => 3-Oxostearoyl-[acp]. Hexadecanoyl-[acp] + Malonyl-[acyl-carrier protein] <=> 3-Oxostearoyl-[acp] + Acyl-carrier protein + CO2 (R07762, EC 2.3.1.41). Catalysed by 3-oxoacyl-[acyl-carrier-protein] synthase I: fabB, NK667_25040.
3-Oxostearoyl-[acp] => (3R)-3-Hydroxyoctadecanoyl-[acyl-carrier protein]. 3-Oxostearoyl-[acp] + NADPH + H+ <=> (3R)-3-Hydroxyoctadecanoyl-[acyl-carrier protein] + NADP+ (R07763, EC 1.1.1.100). Catalysed by 3-oxoacyl-[acyl-carrier protein] reductase: NK667_01730.
(3R)-3-Hydroxyoctadecanoyl-[acyl-carrier protein] => (2E)-Octadecenoyl-[acp]. (3R)-3-Hydroxyoctadecanoyl-[acyl-carrier protein] <=> (2E)-Octadecenoyl-[acp] + H2O (R07764, EC 2.3.1.-, 4.2.1.-). Catalysed by 3-hydroxyacyl-[acyl-carrier-protein] dehydratase: fabZ.
(2E)-Octadecenoyl-[acp] => Octadecanoyl-[acyl-carrier protein]. (2E)-Octadecenoyl-[acp] + NADH + H+ <=> Octadecanoyl-[acyl-carrier protein] + NAD+ (R07765, EC 1.3.1.9). Catalysed by enoyl-[acyl-carrier protein] reductase I: fabI.
Links Stearoyl-CoA and Oleoyl-CoA. Stearoyl-CoA + 2 Ferrocytochrome b5 + Oxygen + 2 H+ <=> Oleoyl-CoA + 2 Ferricytochrome b5 + 2 H2O (R02222, EC 1.14.19.1). Catalysed by stearoyl-CoA desaturase (Delta-9 desaturase): NK667_26275.

Modules complete in this genome
beta-Oxidation, acyl-CoA synthesis (M00086)
Fatty acid biosynthesis, elongation (M00083)
beta-Oxidation (M00087)
